AGORA2 Escherichia coli ABU 83972: NAD metabolism
Organism: Escherichia coli ABU 83972
20 reactions and 31 genes.

1. L-aspartate oxidase, EC 1.4.3.16
   L-aspartate + H2O + O2 => Hydrogen peroxide + Ammonium + Oxaloacetate  (cytosol)
   Genes: ECABU_RS14560 or WP_001094473.1
   MetaNetX MNXR81763

2. L-aspartate oxidase, EC 1.4.3.16
   L-aspartate + Fumarate => H+ + Iminoaspartate + Succinate  (cytosol)

3. quinolinate synthase, EC 4.1.99.-
   Dihydroxyacetone phosphate + Iminoaspartate => 2 H2O + phosphate + quinolinate(2-)  (cytosol)
   Genes: 655817.3.830.peg
   MetaNetX MNXR84092

4. Nicotinate-Nucleotide Diphosphorylase (Carboxylating), EC 2.4.2.19
   2 H+ + 5-Phospho-alpha-D-ribose 1-diphosphate + quinolinate(2-) => CO2 + Nicotinate D-ribonucleotide + Diphosphate  (cytosol)
   Genes: 655817.3.126.peg
   Rhea 12736; KEGG R03348; MetaNetX MNXR101980

5. Nicotinate-Nucleotide Adenylyltransferase, EC 2.7.7.1, 2.7.7.18
   ATP + H+ + Nicotinate D-ribonucleotide => Deamino-NAD+ + Diphosphate  (cytosol)
   Genes: 655817.3.736.peg
   Rhea 22863; KEGG R03005; MetaNetX MNXR101978

6. NAD synthase (nh3), EC 6.3.1.5, 6.3.5.1
   ATP + Deamino-NAD+ + Ammonium => AMP + H+ + NAD+ + Diphosphate  (cytosol)
   Genes: 655817.3.2089.peg
   Rhea 21191; KEGG R00189; MetaNetX MNXR101897

7. NAD Synthase (Glutamine-Hydrolysing), EC 6.3.5.1
   ATP + Deamino-NAD+ + L-glutamine + H2O => AMP + L-glutamate + H+ + NAD+ + Diphosphate  (cytosol)
   Genes: WP_000970081.1
   Rhea 24387; KEGG R00257; MetaNetX MNXR97678

8. Nicotinate-nucleotide dimethylbenzimidazole phosphoribosyltransferase, EC 2.4.2.21
   5,6-Dimethylbenzimidazole + Nicotinate D-ribonucleotide => N1-(5-Phospho-alpha-D-ribosyl)-5,6-dimethylbenzimidazole + H+ + Nicotinate  (cytosol)
   Genes: WP_001166163.1 or ECABU_RS11590
   MetaNetX MNXR3837

9. NAPRTase, EC 2.4.2.11
   H+ + Nicotinate + 5-Phospho-alpha-D-ribose 1-diphosphate => Nicotinate D-ribonucleotide + Diphosphate  (cytosol)
   Genes: ECABU_RS04875 or WP_001304764.1
   MetaNetX MNXR101910

10. Nicotinate D-Ribonucleotide Phosphohydrolase, EC 3.1.3.-, 3.1.3.5
   H2O + Nicotinate D-ribonucleotide => Nicotinate D-ribonucleoside + phosphate  (cytosol)
   Genes: ECABU_RS22440 or ECABU_RS02805 or ECABU_RS22450 or ECABU_RS22435
   Rhea 30938; KEGG R03346; MetaNetX MNXR102027

11. nucleotide phosphatase, EC 2.4.2.1
   H+ + Nicotinate + alpha-D-Ribose 1-phosphate <=> Nicotinate D-ribonucleoside + phosphate  (cytosol)
   Genes: ECABU_RS25280 or (WP_000283875.1 or WP_000224879.1)
   MetaNetX MNXR3856

12. L-aspartate oxidase, EC 1.4.3.16
   L-aspartate + O2 => Hydrogen peroxide + H+ + Iminoaspartate  (cytosol)
   Genes: 655817.3.2998.peg
   MetaNetX MNXR81767

13. NAD Kinase, EC 2.7.1.23
   ATP + NAD+ => ADP + H+ + NADP+  (cytosol)
   Genes: ECABU_RS14760
   Rhea 18632; KEGG R00104; MetaNetX MNXR101882

14. NAD kinase (dTTP), EC 2.7.1.23
   dTTP + NAD+ => dTDP + H+ + NADP+  (cytosol)
   Genes: ECABU_RS14760
   MetaNetX MNXR94325

15. NADP phosphatase, EC 3.1.3.-, 3.1.3.1, 3.1.3.2
   H2O + NADP+ => NAD+ + phosphate  (cytosol)
   Genes: WP_001298457.1

16. nicotinamide-nucleotide adenylyltransferase, EC 2.7.7.1, 2.7.7.18
   ATP + H+ + NMN => NAD+ + Diphosphate  (cytosol)
   Genes: (ECABU_RS23120 or ECABU_RS25310) or ECABU_RS03440
   Rhea 21363; KEGG R00137; MetaNetX MNXR95841

17. NMN phosphatase, EC 3.1.3.2
   ADP + H+ + NMN => ATP + N-Ribosylnicotinamide  (cytosol)
   Genes: (ECABU_RS25310 or ECABU_RS23120) or ECABU_RS00125
   MetaNetX MNXR4644

18. Purine-Nucleoside Phosphorylase, EC 2.4.2.-, 2.4.2.1
   phosphate + N-Ribosylnicotinamide <=> H+ + Nicotinamide + alpha-D-Ribose 1-phosphate  (cytosol)
   Genes: ECABU_RS25280 or (WP_000283875.1 or WP_000224879.1)
   KEGG R02294; MetaNetX MNXR103048

19. nicotinamidase, EC 3.5.1.19
   H2O + Nicotinamide => Nicotinate + Ammonium  (cytosol)
   Genes: ECABU_RS10270
   MetaNetX MNXR83458

20. NAD(P) transhydrogenase (B-specific), EC 1.6.1.1
   NAD+ + NADPH <=> NADH + NADP+  (cytosol)
   Genes: (ECABU_RS22570 or WP_001120806.1) or ECABU_RS09130 or (WP_000014036.1 or ECABU_RS09125)
   MetaNetX MNXR3771